KBase model GCF_000227685.2: genome-scale metabolic model of Thioalkalivibrio paradoxus ARh 1

The model has 1073 reactions, 1026 metabolites and 717 genes. Metabolites by compartment: cytosol 967, extracellular space 59.
The model file names no subsystems; reactions are grouped by the subsystem or pathway that their identifiers have in BiGG, VMH, KEGG or MetaCyc, so a group may be only a fragment of its pathway.

Subsystems (reactions, genes):
- Reactions with no subsystem: 217, 192
- Glycerophospholipid metabolism: 105, 18
- Exchange and demand reactions: 62, 0
- Purine metabolism: 43, 30
- Transport: 42, 32
- Pyrimidine metabolism: 34, 29
- Fatty acid biosynthesis: 29, 16
- Porphyrin and chlorophyll metabolism: 27, 22
- Arginine and proline metabolism: 21, 15
- Glycolysis / Gluconeogenesis: 20, 23
- Phenylalanine, tyrosine and tryptophan biosynthesis: 19, 17
- Cysteine and methionine metabolism: 18, 21
- Oxidative Phosphorylation: 18, 39
- Lipopolysaccharide biosynthesis: 18, 15
- Fatty acid elongation: 17, 3
- Ubiquinone and other terpenoid-quinone biosynthesis: 17, 18
- Alanine, aspartate and glutamate metabolism: 16, 21
- Glycine, serine and threonine metabolism: 16, 19
- Folate biosynthesis: 13, 11
- Terpenoid backbone biosynthesis: 12, 9
- Glyoxylate and dicarboxylate metabolism: 12, 15
- Citrate cycle (TCA cycle): 11, 9
- Pantothenate and CoA biosynthesis: 11, 8
- Histidine metabolism: 11, 12
- Nicotinate and nicotinamide metabolism: 11, 10
- Pyruvate metabolism: 11, 12
- Lipopolysaccharide Biosynthesis / Recycling: 10, 0
- Riboflavin metabolism: 9, 7
- Inorganic Ion Transport and Metabolism: 8, 16
- Vitamin B6 metabolism: 8, 7
- Valine, leucine and isoleucine biosynthesis: 8, 7
- Amino sugar and nucleotide sugar metabolism: 8, 9
- Peptidoglycan biosynthesis: 7, 4
- One carbon pool by folate: 7, 6
- Lysine biosynthesis: 7, 4
- Valine, leucine and isoleucine degradation: 7, 4
- Pentose phosphate pathway: 7, 7
- Streptomycin biosynthesis: 6, 8
- Transport, Inner Membrane: 6, 8
- Propanoate metabolism: 6, 5
- Glutathione metabolism: 5, 10
- Thiamine metabolism: 5, 3
- Nitrogen metabolism: 5, 7
- Starch and sucrose metabolism: 5, 4
- Cofactor and Prosthetic Group Biosynthesis: 4, 7
- Fructose and mannose metabolism: 4, 5
- Fatty Acid Degradation: 4, 3
- Carbon fixation in photosynthetic organisms: 4, 5
- beta-Alanine metabolism: 4, 4
- Alternate Carbon Metabolism: 4, 5
- Carotenoid biosynthesis: 3, 2
- Methane metabolism: 3, 5
- Inositol phosphate metabolism: 3, 3
- D-Alanine metabolism: 3, 2
- Lysine degradation: 3, 3
- Phenylalanine metabolism: 3, 4
- Biotin metabolism: 3, 3
- Transport, extracellular: 3, 3
- Glycerolipid metabolism: 3, 4
- glycerol-3-phosphate to cytochrome bo oxidase electron transfer: 2, 2
- Lipid A-core biosynthesis (E. coli K-12): 2, 3
- Taurine and hypotaurine metabolism: 2, 2
- Sulfur metabolism: 2, 2
- Galactose metabolism: 2, 5
- superpathway of chorismate metabolism: 2, 1
- Citric Acid Cycle: 2, 6
- D-Glutamine and D-glutamate metabolism: 2, 2
- adenosylcobalamin biosynthesis II (aerobic): 2, 1
- aerobic respiration I (cytochrome c): 2, 9
- long-chain fatty acid activation: 2, 7
- Valine, leucine, and isoleucine metabolism: 2, 1
- Cysteine Metabolism: 1, 1
- superpathway of (Kdo)2-lipid A biosynthesis: 1, 1
- (aminomethyl)phosphonate degradation: 1, 1
- Transport, Vacuolar: 1, 0
- Purine and Pyrimidine Biosynthesis: 1, 1
- poly(ribitol phosphate) wall teichoic acid biosynthesis I (B. subtilis): 1, 1
- Cyanoamino acid metabolism: 1, 2
- Teichoic acid biosynthesis: 1, 2
- superpathway of phospholipid biosynthesis I (bacteria): 1, 2
- Peptidoglycan Metabolism: 1, 1
- Pentose and glucuronate interconversions: 1, 1
- Lipoic acid metabolism: 1, 2
- superoxide radicals degradation: 1, 1
- Oxidoreduction of electron transfer metabolites: 1, 30
- rubber biosynthesis: 1, 1
- Alanine and Aspartate Metabolism: 1, 1
- heterolactic fermentation: 1, 1
- ATP biosynthesis: 1, 5
- Butanoate metabolism: 1, 7
- superpathway of methylglyoxal degradation: 1, 1
- ophiobolin F biosynthesis: 1, 2
- enterobacterial common antigen biosynthesis: 1, 2
- Quinone Biosynthesis: 1, 2
- Selenocompound metabolism: 1, 2
- Carbon fixation pathways in prokaryotes: 1, 6
- superpathway of cytosolic glycolysis (plants), pyruvate dehydrogenase and TCA cycle: 1, 2
- Channel-type facilitator: 1, 3
- trehalose biosynthesis I: 1, 1
- Nucleotide Metabolism: 1, 1
- arsenic detoxification (mammals): 1, 1
- superpathway of histidine, purine, and pyrimidine biosynthesis: 1, 1
- Transport, Outer Membrane Porin: 1, 1
- Respiration: 1, 2
- sedoheptulose bisphosphate bypass: 1, 2
- pentose phosphate pathway (oxidative branch) I: 1, 1
- Fatty acid activation: 1, 7
- L-isoleucine degradation I: 1, 0
- Fatty acid synthesis: 1, 0
- Toluene degradation: 1, 0
- L-leucine degradation I: 1, 0
- Threonine and Lysine Metabolism: 1, 0
- Lipids: 1, 0
- L-lysine biosynthesis I: 1, 0

Biomass reaction GramNegativeBiomass auto biomass: 35.5403 H2O + 40.1102 ATP + 0.00309647 NAD + 0.00309647 NADP + 0.00309647 CoA + 0.00309647 FAD + 0.00309647 Pyridoxal phosphate + 0.00309647 S-Adenosyl-L-methionine + 0.219088 L-Glutamate + 0.00309647 Heme + 0.00309647 Mn2+ + 0.50987 Glycine + 0.00309647 Zn2+ + 0.427934 L-Alanine + 0.135407 GTP + 0.285438 L-Lysine + 0.200831 L-Aspartate + 0.00309647 GSH + 0.00309647 Sulfate + 0.246697 L-Arginine + 0.0841036 CTP + 0.219088 L-Glutamine + 0.179456 L-Serine + 0.00309647 TPP + 0.00309647 Cu2+ + 0.127801 L-Methionine + 0.0908319 UTP + 0.00309647 Ca2+ + 0.0472019 L-Tryptophan + 0.154519 L-Phenylalanine + 0.120677 L-Tyrosine + 0.0761465 L-Cysteine + 0.00309647 Tetrahydrofolate + 0.00309647 Cl- + 0.375389 L-Leucine + 0.010732 dATP + 0.00309647 Putrescine + 0.0792636 L-Histidine + 0.184355 L-Proline + 0.200831 L-Asparagine + 0.00309647 Co2+ + 0.352233 L-Valine + 0.211073 L-Threonine + 0.00309647 Calomide + 0.00309647 10-Formyltetrahydrofolate + 0.00309647 K+ + 0.00309647 Riboflavin + 0.0213039 dGTP + 0.00309647 Mg + 0.00309647 Spermidine + 0.241799 L-Isoleucine + 0.00309647 5-Methyltetrahydrofolate + 0.0213039 dCTP + 0.010732 TTP + 0.00309647 Siroheme + 0.0250106 Bactoprenyl diphosphate + 0.00309647 Fe2+ + 0.00309647 fe3 + 0.00309647 ACP + 0.00309647 2-Demethylmenaquinone 8 + 0.0250106 core oligosaccharide lipid A + 0.00309647 Menaquinone 8 + 0.010648 phosphatidylethanolamine dioctadecanoyl + 0.010648 Phosphatidylglycerol dioctadecanoyl + 0.00309647 Ubiquinone-8 + 0.0250106 Peptidoglycan polymer (n subunits) + 0.010648 Diisoheptadecanoylphosphatidylethanolamine + 0.010648 Dianteisoheptadecanoylphosphatidylethanolamine + 0.010648 Diisoheptadecanoylphosphatidylglycerol + 0.010648 Dianteisoheptadecanoylphosphatidylglycerol + 0.010648 Stearoylcardiolipin (B. subtilis) + 0.010648 Isoheptadecanoylcardiolipin (B. subtilis) + 0.010648 Anteisoheptadecanoylcardiolipin (B. subtilis) + Protein biosynthesis + DNA replication + RNA transcription => 40 ADP + 39.9969 Phosphate + 0.48459 PPi + 40 H+ + 0.00309647 Dimethylbenzimidazole + 0.00309647 Cobinamide + Biomass + 0.00309647 apo-ACP + 0.0250106 Peptidoglycan polymer (n-1 subunits)